Biotin metabolism in Helicobacter typhlonius
Subsystem of KBase model GCF_001460635.1, a genome-scale metabolic model of Helicobacter typhlonius. It holds 4 reactions and 4 genes.
The model file names no subsystems; reactions are grouped by the subsystem or pathway that their identifiers have in BiGG, VMH, KEGG or MetaCyc, so a group may be only a fragment of its pathway.

- NADPH + H+ + d-biotin d-sulfoxide ⇌ H2O + NADP + BIOT in the cytosol. Biotin sulfoxide reductase, encoded by BN2458_RS01095.
- L-Alanine + H+ + Pimeloyl-CoA → CoA + CO2 + 8-Amino-7-oxononanoate in the cytosol. 6-Carboxyhexanoyl-CoA:L-alanine C-carboxyhexanoyltransferase (decarboxylating) (EC 2.3.1.47), encoded by BN2458_RS00705.
- S-Adenosyl-L-methionine + 8-Amino-7-oxononanoate ⇌ 7-8-Diaminononanoate + S-Adenosyl-4-methylthio-2-oxobutanoate in the cytosol. S-Adenosyl-L-methionine:8-amino-7-oxononanoate aminotransferase (EC 2.6.1.62), encoded by BN2458_RS00700.
- ATP + CO2 + 7-8-Diaminononanoate → ADP + Phosphate + 3 H+ + Dethiobiotin in the cytosol. 7,8-Diaminononanoate:carbon-dioxide cyclo-ligase (EC 6.3.3.3), encoded by bioD.

Genes: BN2458_RS00700, bioD, BN2458_RS01095, BN2458_RS00705